EMBL GEMs Bacteroides salyersiae WAL 10018 DSM 18765 JCM 12988: Energy Metabolism
Organism: Bacteroides salyersiae WAL 10018 DSM 18765 JCM 12988
6 reactions and 7 genes.
The model file names no subsystems; reactions are grouped by the subsystem or pathway that their identifiers have in BiGG, VMH, KEGG or MetaCyc, so a group may be only a fragment of its pathway.

1. Quinon:iron(III) oxidoreductase
   2 Fe3+ [extracellular space] + Ubiquinol [cytosol] → 2 Fe2+ [extracellular space] + 2 H+ [extracellular space] + Ubiquinone [cytosol]

2. NADH dehydrogenase
   3 H+ [cytosol] + NADH [cytosol] + Ubiquinone [cytosol] → NAD+ [cytosol] + 2 H+ [extracellular space] + Ubiquinol [cytosol]
   Genes: nuoF

3. Ferredoxin NADH linked hydrogenase
   3 H+ + NADH + Ferredoxin (reduced form 4:2) → 2 H2 + NAD+ + Ferredoxin (oxidized form 4:2)  (cytosol)
   Genes: nuoE and WP_005931733.1 and nuoF

4. Ferredoxin NADPH linked hydrogenase
   2 H2 + NADP+ + Ferredoxin (oxidized form 4:2) ⇌ 3 H+ + NADPH + Ferredoxin (reduced form 4:2)  (cytosol)
   Genes: nuoE and WP_005931733.1 and nuoF

5. Rubredoxin oxidoreductase
   NADH + 2 Rubredoxin oxidized → H+ + NAD+ + 2 Rubredoxin reduced  (cytosol)
   Genes: (RB604_RS12015 and WP_005926436.1) or (WP_005926436.1 and rd)

6. Rubredoxin oxygen reductase
   4 H+ + O2 + 4 Rubredoxin reduced → 2 H2O + 4 Rubredoxin oxidized  (cytosol)
   Genes: (RB604_RS12015 and RB604_RS08805) or (RB604_RS08805 and rd)